HB (cumbof/muODE): pyruvate fermentation to propanoate II (acrylate pathway)
Organism: an organism or community that the file does not name
4 reactions and 1 gene.

1. lactoyl-CoA:propanoate CoA-transferase (rxn01056_c0), EC 2.8.3.1, 2.8.3.8
   Propionate + Lactoyl-CoA <-> H+ + L-Lactate + Propionyl-CoA  (cytosol)

2. Acetyl-CoA:propanoate CoA-transferase (rxn00677_c0), EC 2.8.3.1, 2.8.3.8
   Acetyl-CoA + Propionate <-> Acetate + Propionyl-CoA  (cytosol)

3. rxn03798 (rxn03798_c0), EC 2.8.3.1, 2.8.3.8
   Acetate + Lactoyl-CoA <-> H+ + L-Lactate + Acetyl-CoA  (cytosol)

4. acryloyl-CoA reductase (rxn90029_c0), EC 1.3.1.95
   NADH + Acrylyl-CoA -> NAD + Propionyl-CoA  (cytosol)
   Genes: DS996842_1_130